AGORA 1.03 Enterobacteriaceae bacterium 9_2_54FAA: CoA synthesis
Organism: Enterobacteriaceae bacterium 9_2_54FAA
11 reactions and 10 genes.

reaction | equation | compartment | EC | gene rule | PMID
MOHMT: 3-methyl-2-oxobutanoate hydroxymethyltransferase | 3-methyl-2-oxobutanoate + H2O + 5,10-Methylenetetrahydrofolate → 2-Dehydropantoate + 5,6,7,8-Tetrahydrofolate | cytosol | 2.1.2.11 | 469613.3.peg.1616 | -
DPRr: 2 dehydropantoate 2 reductase | 2-Dehydropantoate + H+ + NADPH ⇌ NADP+ + (R)-Pantoate | cytosol | - | 469613.3.peg.1292 or 469613.3.peg.4144 | -
PANTS: pantothenate synthase | beta-alanine + ATP + (R)-Pantoate → AMP + H+ + (R)-Pantothenate + Diphosphate | cytosol | 6.3.2.1 | 469613.3.peg.1617 | -
PNTK: Pantothenate Kinase | ATP + (R)-Pantothenate → D-4-Phosphopantothenate + ADP + H+ | cytosol | 2.7.1.33 | 469613.3.peg.4265 | -
PPNCL3: Phosphopantothenate-Cysteine Ligase | D-4-Phosphopantothenate + ATP + L-cysteine → N-((R)-4-Phosphopantothenoyl)-L-cysteine + AMP + H+ + Diphosphate | cytosol | 6.3.2, 6.3.2.5 | 469613.3.peg.4061 | -
PPCDC: Phosphopantothenoylcysteine Decarboxylase | N-((R)-4-Phosphopantothenoyl)-L-cysteine + H+ → CO2 + Pantetheine 4-phosphate | cytosol | 4.1.1.36 | 469613.3.peg.4061 | -
PTPAT: Phosphopantetheine Adenylyltransferase (Ec 2.7.7.3) | ATP + H+ + Pantetheine 4-phosphate → Dephospho-CoA + Diphosphate | cytosol | - | 469613.3.peg.4066 | -
DPCOAK: Dephospho Coenzyme A Kinase | ATP + Dephospho-CoA → ADP + CoA + H+ | cytosol | 2.7.1.24 | 469613.3.peg.1641 | -
r0671: (R)-4-Phosphopantothenate:L-Cysteine Ligase Ec:6.3.2.5 | D-4-Phosphopantothenate + CTP + L-cysteine → N-((R)-4-Phosphopantothenoyl)-L-cysteine + CMP + H+ + Diphosphate | cytosol | - | 469613.3.peg.4061 | -
ACPS1: acyl-carrier protein synthase | apoprotein + CoA → acyl carrier protein + H+ + adenosine 3,5-bismonophosphate(4-) | cytosol | 2.7.8.7 | 469613.3.peg.227 | -
ACPpds: [acyl-carrier-protein] phosphodiesterase | acyl carrier protein + H2O → apoprotein + H+ + Pantetheine 4-phosphate | cytosol | 3.1.4.14 | 469613.3.peg.1407 | -

Genes: 469613.3.peg.227, 469613.3.peg.1407, 469613.3.peg.1641, 469613.3.peg.1292, 469613.3.peg.4144, 469613.3.peg.1616, 469613.3.peg.1617, 469613.3.peg.4265, 469613.3.peg.4061, 469613.3.peg.4066